Transport, Inner Membrane in Bartonella henselae str. Houston-1
Subsystem of KBase model GCF_000046705.1, a genome-scale metabolic model of Bartonella henselae str. Houston-1. It holds 20 reactions and 16 genes.
The model file names no subsystems; reactions are grouped by the subsystem or pathway that their identifiers have in BiGG, VMH, KEGG or MetaCyc, so a group may be only a fragment of its pathway.

reaction | equation | compartment | EC | gene rule | PMID
rxn05569_c0: D-glucosamine transport via PEP:Pyr PTS | Phosphoenolpyruvate [cytosol] + GLUM [extracellular space] ⇌ Pyruvate [cytosol] + D-Glucosamine phosphate [cytosol] | several | - | BH_RS00685 | -
rxn05560_c0: D-fructose transport via PEP:Pyr PTS | Phosphoenolpyruvate [cytosol] + D-Fructose [extracellular space] ⇌ Pyruvate [cytosol] + D-fructose-1-phosphate [cytosol] | several | - | BH_RS00685 | -
rxn05617_c0: mannitol transport via PEP:Pyr PTS | Phosphoenolpyruvate [cytosol] + D-Mannitol [extracellular space] ⇌ Pyruvate [cytosol] + D-mannitol-1-phosphate [cytosol] | several | - | BH_RS00685 | -
rxn05607_c0: maltose transport via PEP:Pyr PTS | Phosphoenolpyruvate [cytosol] + Maltose [extracellular space] ⇌ Pyruvate [cytosol] + maltose-6-phosphate [cytosol] | several | - | BH_RS00685 | -
rxn05655_c0: sucrose transport via PEP:Pyr PTS | Phosphoenolpyruvate [cytosol] + Sucrose [extracellular space] ⇌ Pyruvate [cytosol] + 6-Phosphosucrose [cytosol] | several | - | BH_RS00685 | -
rxn05567_c0: Galactitol transport via PEP:Pyr PTS | Phosphoenolpyruvate [cytosol] + Dulcose [extracellular space] ⇌ Pyruvate [cytosol] + Galactitol 1-phosphate [cytosol] | several | - | BH_RS00685 | -
rxn05485_c0: N-Acetyl-D-glucosamine transport via PEP:Pyr PTS | Phosphoenolpyruvate [cytosol] + N-Acetyl-D-glucosamine [extracellular space] ⇌ Pyruvate [cytosol] + N-Acetyl-D-glucosamine 6-phosphate [cytosol] | several | - | BH_RS00685 | -
rxn05501_c0: arbutin transport via PEP:Pyr PTS | Phosphoenolpyruvate [cytosol] + Ursin [extracellular space] ⇌ Pyruvate [cytosol] + Arbutin-6P [cytosol] | several | - | BH_RS00685 | -
rxn10184_c0: D-sorbitol transport via PEP:Pyr PTS | Phosphoenolpyruvate [cytosol] + Sorbitol [extracellular space] ⇌ Pyruvate [cytosol] + Sorbitol 6-phosphate [cytosol] | several | - | BH_RS00685 | -
rxn05610_c0: D-mannose transport via PEP:Pyr PTS | Phosphoenolpyruvate [cytosol] + D-Mannose [extracellular space] ⇌ Pyruvate [cytosol] + D-mannose-6-phosphate [cytosol] | several | - | BH_RS00685 | -
rxn05226_c0: D-glucose transport via PEP:Pyr PTS | D-Glucose [extracellular space] + Phosphoenolpyruvate [cytosol] ⇌ Pyruvate [cytosol] + D-glucose-6-phosphate [cytosol] | several | - | BH_RS00685 | -
rxn02005_c0: trehalose transport via PEP:Pyr PTS | Phosphoenolpyruvate [cytosol] + TRHL [extracellular space] ⇌ Pyruvate [cytosol] + Trehalose 6-phosphate [cytosol] | several | - | BH_RS00685 | -
rxn05158_c0: ATP phosphohydrolase (glycerol-3-phosphate-importing) | H2O [cytosol] + ATP [cytosol] + Glycerol-3-phosphate [extracellular space] → ADP [cytosol] + Phosphate [cytosol] + H+ [cytosol] + Glycerol-3-phosphate [cytosol] | several | 3.6.3.20, 7.6.2.j | BH_RS00910 or BH_RS00925 or BH_RS00915 or BH_RS00920 | -
rxn05161_c0: nonpolar-amino-acid-transporting ATPase | H2O [cytosol] + ATP [cytosol] + L-Leucine [extracellular space] → ADP [cytosol] + Phosphate [cytosol] + H+ [cytosol] + L-Leucine [cytosol] | several | 3.6.3.22 | BH_RS04030 or BH_RS04040 or BH_RS04035 or BH_RS04045 or BH_RS04050 | -
rxn05219_c0: nonpolar-amino-acid-transporting ATPase | H2O [cytosol] + ATP [cytosol] + L-Methionine [extracellular space] → ADP [cytosol] + Phosphate [cytosol] + L-Methionine [cytosol] + H+ [cytosol] | several | 3.6.3.22 | BH_RS06275 and BH_RS06285 | -
rxn05183_c0: D-methionine transport via ABC system | H2O [cytosol] + ATP [cytosol] + D-Methionine [extracellular space] → ADP [cytosol] + Phosphate [cytosol] + H+ [cytosol] + D-Methionine [cytosol] | several | 7.4.2.j | BH_RS06275 and BH_RS06285 | -
rxn05152_c0: ATP phosphohydrolase (polar-amino-acid-importing) | H2O [cytosol] + ATP [cytosol] + L-Aspartate [extracellular space] → ADP [cytosol] + Phosphate [cytosol] + L-Aspartate [cytosol] + H+ [cytosol] | several | 3.6.3.21 | BH_RS05155 and BH_RS05160 and BH_RS05165 and BH_RS05150 | -
rxn05146_c0: ATP phosphohydrolase (polar-amino-acid-importing) | H2O [cytosol] + ATP [cytosol] + L-Glutamate [extracellular space] → ADP [cytosol] + Phosphate [cytosol] + L-Glutamate [cytosol] + H+ [cytosol] | several | 3.6.3.21 | BH_RS05155 and BH_RS05150 and BH_RS05165 and BH_RS05160 | -
rxn05179_c0: nonpolar-amino-acid-transporting ATPase | H2O [cytosol] + ATP [cytosol] + L-Isoleucine [extracellular space] → ADP [cytosol] + Phosphate [cytosol] + H+ [cytosol] + L-Isoleucine [cytosol] | several | 3.6.3.22 | BH_RS04030 or BH_RS04040 or BH_RS04035 or BH_RS04045 | -
rxn05168_c0: nonpolar-amino-acid-transporting ATPase | H2O [cytosol] + ATP [cytosol] + L-Valine [extracellular space] → ADP [cytosol] + Phosphate [cytosol] + H+ [cytosol] + L-Valine [cytosol] | several | 3.6.3.22 | BH_RS04030 or BH_RS04040 or BH_RS04035 or BH_RS04045 | -

Genes: BH_RS00685, BH_RS00910, BH_RS00925, BH_RS00915, BH_RS00920, BH_RS04030, BH_RS04040, BH_RS04035, BH_RS04045, BH_RS04050, BH_RS06275, BH_RS06285, BH_RS05155, BH_RS05160, BH_RS05165, BH_RS05150